One subsystem of Model Exported from COBRA Toolbox (emilpaulitz/PCM), a genome-scale metabolic model of Arabidopsis thaliana: 6 reactions and 2 genes.

1. pyridoxine:NADP+ 4-oxidoreductase, EC 1.1.1.65
   NADP+ + Pyridoxine <=> NADPH + H+, proton + Pyridoxal  (chloroplast)
   Genes: PLR1 [At5g53580]
   Note: Imported from aragem model, gpr from Uniprot

2. pyridoxamine-5'-phosphate:oxygen oxidoreductase (deaminating), EC 1.4.3.5
   H2O, water + O2, oxygen + H+, proton + Pyridoxamine phosphate => Ammonia + Hydrogen peroxide + Pyridoxal phosphate  (chloroplast)
   Genes: PPOX [At5g49970]
   Note: Imported from aragem model, gpr from Uniprot

3. ATP:pyridoxal 5'-phosphotransferase, EC 2.7.1.35
   Adenosine 5-triphosphate + H+, proton + Pyridoxal => Adenosine 5-diphosphate + Pyridoxal phosphate  (chloroplast)
   Note: Imported from aragem model, gpr from Uniprot

4. ATP:pyridoxine 5'-phosphotransferase, EC 2.7.1.35
   Adenosine 5-triphosphate + H+, proton + Pyridoxine => Adenosine 5-diphosphate + Pyridoxine phosphate  (chloroplast)
   Note: Imported from aragem model, gpr from Uniprot

5. pyridoxine 5'-phosphate:oxygen oxidoreductase, EC 1.4.3.5
   O2, oxygen + Pyridoxine phosphate => Hydrogen peroxide + Pyridoxal phosphate  (chloroplast)
   Genes: PPOX [At5g49970]
   Note: Imported from aragem model, gpr from Uniprot

6. ATP:pyridoxal 5'-phosphotransferase, EC 2.7.1.35
   Adenosine 5-triphosphate + H+, proton + Pyridoxamine => Adenosine 5-diphosphate + Pyridoxamine phosphate  (chloroplast)
   Note: Imported from aragem model, gpr from Uniprot

Subsystem: MetaCyc:pyridoxal 5'-phosphate salvage I